A KEGG organism pathway
Organism: Corynebacterium diphtheriae 31A (Prokaryotes > Bacteria > Actinomycetota > Corynebacterium)
Genes are placed on KEGG's reference pathway by orthology. The organism may not use every step.

[Reactions]
Succinate + Quinone => Fumarate + Hydroquinone. Quinone + Succinate <=> Hydroquinone + Fumarate (R02164, EC 1.3.5.1). Catalysed by succinate dehydrogenase flavoprotein subunit: sdhA (CD31A_0373); succinate dehydrogenase iron-sulfur subunit: sdhC (CD31A_0374); succinate dehydrogenase cytochrome b subunit: sdhB (CD31A_0372).

[Other genes on the map]
ndh (CD31A_1228): NADH dehydrogenase [K03885; EC 1.6.5.9]
qcrA (CD31A_1639): ubiquinol-cytochrome C reductase iron-sulfur protein [K03890; EC 7.1.1.8]
qcrB (CD31A_1638): ubiquinol-cytochrome C reductase cytochrome B subunit [K03891; EC 7.1.1.8]
qcrC (CD31A_1640): ubiquinol-cytochrome C reductase cytochrome C subunit [K03889; EC 7.1.1.8]
ctaB (CD31A_1311): protoheme IX farnesyltransferase [K02257; EC 2.5.1.141]
ctaF (CD31A_1642): cytochrome C oxidase subunit [K27109; EC 7.1.1.9]
ctaE (CD31A_1641): cytochrome C oxidase subunit III [K02276; EC 7.1.1.9]
ctaD (CD31A_1862): cytochrome C oxidase subunit I [K02274; EC 7.1.1.9]
ctaC (CD31A_1643): cytochrome C oxidase subunit II [K02275; EC 7.1.1.9]
ctaA (CD31A_1310): cytochrome aa3 controlling protein [K02259; EC 1.17.99.9]
CD31A_1898: putative cytochrome ubiquinol oxidase subunit [K00425; EC 7.1.1.7]
CD31A_1899: putative cytochrome ubiquinol oxidase subunit [K00426; EC 7.1.1.7]
atpA (CD31A_1057): F0F1 ATP synthase subunit alpha [K02111; EC 7.1.2.2, 7.2.2.1]
atpD (CD31A_1059): F0F1 ATP synthase subunit beta [K02112; EC 7.1.2.2, 7.2.2.1]
atpG (CD31A_1058): F0F1 ATP synthase subunit gamma [K02115]
atpH (CD31A_1056): F0F1 ATP synthase subunit delta [K02113]
atpC (CD31A_1060): F0F1 ATP synthase subunit epsilon [K02114]
atpB (CD31A_1053): F0F1 ATP synthase subunit A [K02108]
atpF (CD31A_1055): F0F1 ATP synthase subunit B [K02109]
atpE (CD31A_1054): F0F1 ATP synthase subunit C [K02110]
ppa (CD31A_1997): inorganic pyrophosphatase [K01507; EC 3.6.1.1]
ppk2A (CD31A_0892): putative RNA polymerase sigma factor [K22468; EC 2.7.4.34]
ppK2B (CD31A_2006): polyphosphate kinase [K22468; EC 2.7.4.34]

This pathway is Oxidative phosphorylation - Corynebacterium diphtheriae 31A.
KEGG pathway cdz00190
Class: Metabolism > Energy metabolism

[Modules complete in this genome]
Cytochrome bc1 complex respiratory unit (M00151)
Cytochrome c oxidase, prokaryotes (M00155)
F-type ATPase, prokaryotes and chloroplasts (M00157)
